AGORA2 Escherichia coli 2850400: Tetrahydrobiopterin metabolism
Organism: Escherichia coli 2850400
3 reactions and 2 genes.

1. 6, 7-Dihydropteridine Reductase, EC 1.5.1.34
   6,7-dihydrobiopterin + proton + Nicotinamide adenine dinucleotide - reduced => Nicotinamide adenine dinucleotide + 5,6,7,8-tetrahydrobiopterin  (cytosol)
   Genes: EC2850400_RS20780
   MetaNetX MNXR97436

2. GTP Cyclohydrolase I, EC 3.5.4.16
   GTP + Water => 7,8-dihydroneopterin 3-triphosphate(4-) + Formate + proton  (cytosol)
   Genes: 1116018.3.2463_1.peg
   Rhea 17476; KEGG R00424; MetaNetX MNXR100453

3. NADPH:6, 7-Dihydropteridine Oxidoreductase Ec:1.5.1.34
   6,7-dihydrobiopterin + proton + Nicotinamide adenine dinucleotide phosphate - reduced => Nicotinamide adenine dinucleotide phosphate + 5,6,7,8-tetrahydrobiopterin  (cytosol)
   Genes: EC2850400_RS20780
   MetaNetX MNXR105334

Genes: EC2850400_RS20780, 1116018.3.2463_1.peg